One subsystem of Lactobacillus suebicus DSM 5007 = KCTC 3549 (Tjmoutinho/Lactobacillus), a genome-scale metabolic model of Paucilactobacillus suebicus DSM 5007 = KCTC 3549: 13 reactions and 13 genes.
The model file names no subsystems; reactions are grouped by the subsystem or pathway that their identifiers have in BiGG, VMH, KEGG or MetaCyc, so a group may be only a fragment of its pathway.

1. ATP:pantothenate 4'-phosphotransferase, EC 2.7.1.33
   ATP + PAN <=> ADP + H+ + 4-phosphopantothenate  (cytosol)
   Genes: 1423807_._3_._peg_._1647 or 1423807_._3_._peg_._1647

2. (R)-4'-Phosphopantothenate:L-cysteine ligase, EC 6.3.2.5
   CTP + L-Cysteine + 4-phosphopantothenate => PPi + CMP + 2 H+ + (R)-4'-Phosphopantothenoyl-L-cysteine  (cytosol)
   Genes: 1423807_._3_._peg_._1332

3. ATP:pantothenate 4'-phosphotransferase, EC 2.7.1.33
   ATP + N-Pantothenoylcysteine <=> ADP + H+ + (R)-4'-Phosphopantothenoyl-L-cysteine  (cytosol)
   Genes: 1423807_._3_._peg_._1647

4. N-[(R)-4'-Phosphopantothenoyl]-L-cysteine carboxy-lyase, EC 4.1.1.36
   H+ + (R)-4'-Phosphopantothenoyl-L-cysteine => CO2 + Phosphopantetheine  (cytosol)
   Genes: 1423807_._3_._peg_._1332 and 1423807_._3_._peg_._1332

5. ATP:pantetheine-4'-phosphate adenylyltransferase, EC 2.7.7.3
   ATP + Phosphopantetheine <=> PPi + Dephospho-CoA  (cytosol)
   Genes: 1423807_._3_._peg_._2157 or 1423807_._3_._peg_._2332

6. ATP:dephospho-CoA 3'-phosphotransferase, EC 2.7.1.24
   ATP + Dephospho-CoA => ADP + CoA + H+  (cytosol)
   Genes: 1423807_._3_._peg_._1417

7. ATP:pantothenate 4'-phosphotransferase, EC 2.7.1.33, 2.7.1.34
   ATP + Pantetheine <=> ADP + H+ + Phosphopantetheine  (cytosol)
   Genes: 1423807_._3_._peg_._1647

8. [Acyl-carrier-protein] 4'-pantetheine-phosphohydrolase, EC 3.1.4.14
   2 H+ + Phosphopantetheine + apo-ACP => H2O + ACP  (cytosol)

9. (R)-4'-Phosphopantothenate:L-cysteine ligase, EC 6.3.2.5, 6.3.2.51
   ATP + L-Cysteine + 4-phosphopantothenate => PPi + AMP + 2 H+ + (R)-4'-Phosphopantothenoyl-L-cysteine  (cytosol)
   Genes: 1423807_._3_._peg_._1332

10. (R)-Pantoate:NADP+ 2-oxidoreductase, EC 1.1.1.169
   NADP + Pantoate <=> NADPH + H+ + 2-Dehydropantoate  (cytosol)
   Genes: (1423807_._3_._peg_._1030 or 1423807_._3_._peg_._1124 or 1423807_._3_._peg_._1461 or 1423807_._3_._peg_._444) or (1423807_._3_._peg_._1030 or 1423807_._3_._peg_._1124 or 1423807_._3_._peg_._1461 or 1423807_._3_._peg_._444)

11. 5,10-Methylenetetrahydrofolate:3-methyl-2-oxobutanoate hydroxymethyltransferase, EC 2.1.2.11
   H2O + 3-Methyl-2-oxobutanoate + 5-10-Methylenetetrahydrofolate <=> Tetrahydrofolate + 2-Dehydropantoate  (cytosol)
   Genes: 1423807_._3_._peg_._1683

12. 2,3-Dihydroxy-3-methylbutanoate:NADP+ oxidoreductase (isomerizing), EC 1.1.1.86
   NADPH + H+ + ALCTT => NADP + 2,3-Dihydroxy-isovalerate  (cytosol)

13. 2,3-Dihydroxy-3-methylbutanoate hydro-lyase, EC 4.2.1.9
   2,3-Dihydroxy-isovalerate => H2O + 3-Methyl-2-oxobutanoate  (cytosol)
   Genes: 1423807_._3_._peg_._1298 or 1423807_._3_._peg_._1299 or 1423807_._3_._peg_._1751

Subsystem: Pantothenate and CoA biosynthesis